Pentose phosphate pathway in Eubacterium sulci ATCC 35585
Subsystem of EMBL GEMs Eubacterium sulci ATCC 35585, a genome-scale metabolic model of Eubacterium sulci ATCC 35585. It holds 7 reactions and 5 genes.
The model file names no subsystems; reactions are grouped by the subsystem or pathway that their identifiers have in BiGG, VMH, KEGG or MetaCyc, so a group may be only a fragment of its pathway.

1. Ribose-5-phosphate isomerase (RPI), EC 5.3.1.6
   Alpha-D-Ribose 5-phosphate ⇌ D-Ribulose 5-phosphate  (cytosol)
   Genes: WP_034812940.1

2. Ribulose 5-phosphate 3-epimerase (RPE), EC 5.1.3.1
   D-Ribulose 5-phosphate ⇌ D-Xylulose 5-phosphate  (cytosol)
   Genes: WP_034812674.1

3. Transketolase (TKT1), EC 2.2.1.1
   Alpha-D-Ribose 5-phosphate + D-Xylulose 5-phosphate ⇌ Glyceraldehyde 3-phosphate + Sedoheptulose 7-phosphate  (cytosol)
   Genes: WP_034813554.1 and WP_034813556.1

4. Transketolase (TKT2), EC 2.2.1.1
   D-Erythrose 4-phosphate + D-Xylulose 5-phosphate ⇌ D-Fructose 6-phosphate + Glyceraldehyde 3-phosphate  (cytosol)
   Genes: WP_034813554.1 and WP_034813556.1

5. Phosphofructokinase (s7p) (PFK_3), EC 2.7.1.11
   ATP + Sedoheptulose 7-phosphate → ADP + H+ + Sedoheptulose 1,7-bisphosphate  (cytosol)
   Genes: WP_034811015.1

6. Sedoheptulose 1,7-bisphosphate D-glyceraldehyde-3-phosphate-lyase (FBA3), EC 4.1.2.13
   Sedoheptulose 1,7-bisphosphate ⇌ Dihydroxyacetone phosphate + D-Erythrose 4-phosphate  (cytosol)

7. Sedoheptulose-bisphosphatase (SBP), EC 3.1.3.37
   H2O + Sedoheptulose 1,7-bisphosphate → Phosphate + Sedoheptulose 7-phosphate  (cytosol)